Iron uptake and metabolism in an organism or community that the file does not name
Subsystem of 1114 (emmaatlls/git_repository_emma), a genome-scale metabolic model of an organism or community that the file does not name. It holds 6 reactions and 4 genes.
The model file names no subsystems; reactions are grouped by the subsystem or pathway that their identifiers have in BiGG, VMH, KEGG or MetaCyc, so a group may be only a fragment of its pathway.

1. Iron transport from ferric dicitrate via ABC system  periplasm (FE3DCIT2abcpp)
   ATP [cytosol] + Fe(III)dicitrate [periplasm] + H2O [cytosol] => ADP [cytosol] + Fe(III)dicitrate [cytosol] + H+ [cytosol] + Phosphate [cytosol]
   Genes: OCMEHE_01968 and OCMEHE_01969 and OCMEHE_02733

2. Ferric dicitrate chelation (FE3DCITCH)
   2 Citrate + Iron (Fe3+) <=> Fe(III)dicitrate  (cytosol)
   Genes: none (spontaneous)

3. Ferrypioverdine  Pputida specific  Ton dependent transport (FE3PYOVD2tonex)
   Ferrypyoverdine P putida KT2440 specific [extracellular space] + H+ [periplasm] => Ferrypyoverdine P putida KT2440 specific [periplasm] + H+ [cytosol]

4. Ferrypyoverdine  dissociation reduction  Pputida specific (FE3PYOVDDR2)
   2 Ferrypyoverdine P putida KT2440 specific + Reduced pyrroloquinoline-quinone <=> 2 Fe2+ + 2 H+ + Pyrroloquinoline-quinone + 2 Pyoverdine P putida specific  (periplasm)

5. Pyoverdine export system (PYOVD2tex)
   ATP [cytosol] + H2O [cytosol] + Pyoverdine P putida specific [periplasm] => ADP [cytosol] + H+ [cytosol] + Phosphate [cytosol] + Pyoverdine P putida specific [extracellular space]
   Genes: OCMEHE_02605

6. Ferripyoverdine complex formation  P putida KT2440 specific (FE3PYOVDL2)
   Iron (Fe3+) + Pyoverdine P putida specific <=> Ferrypyoverdine P putida KT2440 specific  (extracellular space)
   Genes: none (spontaneous)

Genes: OCMEHE_01968, OCMEHE_01969, OCMEHE_02733, OCMEHE_02605